One subsystem of NA (lgerlin/xfas-metabolic-model), a genome-scale metabolic model of an organism or community that the file does not name: 101 reactions and 30 genes.
The model file names no subsystems; reactions are grouped by the subsystem or pathway that their identifiers have in BiGG, VMH, KEGG or MetaCyc, so a group may be only a fragment of its pathway.

reaction | equation | compartment | EC | gene rule | PMID
Myo-inositol 1-phosphatase | H2O + 1D myo Inositol 1 phosphate → myo_Inositol + Phosphate | cytosol | 3.1.3.25 | XFCFBP8418_005240 | -
Undecaprenyl-diphosphatase (periplasm) | H2O + Undecaprenyl_diphosphate → proton H + Phosphate + Undecaprenyl_phosphate | periplasm | - | XFCFBP8418_017720 | -
Fatty-acid-CoA ligase (hexanoate transport via vectoral Co-A coupling) | Coenzyme_A [cytosol] + ATP [cytosol] + Hexanoate n C6 0 [periplasm] + proton H [periplasm] → Hexanoyl CoA n C6 0CoA [cytosol] + AMP [cytosol] + proton H [cytosol] + Diphosphate [cytosol] | several | - | XFCFBP8418_025950 | -
Glucose-1-phosphate thymidylyltransferase | proton H + dTTP + D Glucose 1 phosphate ⇌ Diphosphate + dTDPglucose | cytosol | 2.7.7.24 | XFCFBP8418_026240 | -
DTDPglucose 4,6-dehydratase | dTDPglucose → dTDP 4 dehydro 6 deoxy D glucose + H2O | cytosol | 4.2.1.46 | XFCFBP8418_026250 | -
DTDP-4-dehydrorhamnose 3,5-epimerase | dTDP 4 dehydro 6 deoxy D glucose → dTDP 4 dehydro 6 deoxy L mannose | cytosol | 5.1.3.13 | XFCFBP8418_026230 | -
DTDP-4-dehydrorhamnose reductase | proton H + dTDP 4 dehydro 6 deoxy L mannose + Nicotinamide adenine dinucleotide phosphate reduced → Nicotinamide adenine dinucleotide phosphate + dTDP L rhamnose | cytosol | 1.1.1.133 | XFCFBP8418_026220 | -
3-oxoacyl-[acyl-carrier-protein] reductase (n-C4:0) | Acetoacetyl_ACP + proton H + Nicotinamide adenine dinucleotide phosphate reduced → 3R 3 Hydroxyacyl acyl carrier protein + Nicotinamide adenine dinucleotide phosphate | cytosol | 1.1.1.100 | XFCFBP8418_005910 | -
3-hydroxyacyl-[acyl-carrier-protein] dehydratase (n-C4:0) | 3R 3 Hydroxyacyl acyl carrier protein → But 2 enoyl acyl carrier protein + H2O | cytosol | 4.2.1.58 | (XFCFBP8418_024890) or (XFCFBP8418_006750) | -
Enoyl-[acyl-carrier-protein] reductase (NADH) (n-C4:0) | But 2 enoyl acyl carrier protein + Nicotinamide adenine dinucleotide reduced + proton H → Butyryl ACP n C4 0ACP + Nicotinamide adenine dinucleotide | cytosol | 2.3.1.- | XFCFBP8418_010080 | -
3-oxoacyl-[acyl-carrier-protein] synthase (n-C6:0) | Malonyl acyl carrier protein + Butyryl ACP n C4 0ACP + proton H → acyl carrier protein + Carbon dioxide + 3 Oxohexanoyl acyl carrier protein | cytosol | 2.3.1.86 | XFCFBP8418_005890 | -
3-oxoacyl-[acyl-carrier-protein] reductase (n-C6:0) | proton H + 3 Oxohexanoyl acyl carrier protein + Nicotinamide adenine dinucleotide phosphate reduced → R 3 Hydroxyhexanoyl acyl carrier protein + Nicotinamide adenine dinucleotide phosphate | cytosol | 1.1.1.100, 2.3.1.-, 2.3.1.85 | XFCFBP8418_005910 | -
3-hydroxyacyl-[acyl-carrier-protein] dehydratase (n-C6:0) | R 3 Hydroxyhexanoyl acyl carrier protein → trans Hex 2 enoyl acyl carrier protein + H2O | cytosol | 2.3.1.-, 2.3.1.85, 2.3.1.86 | (XFCFBP8418_024890) or (XFCFBP8418_006750) | -
Enoyl-[acyl-carrier-protein] reductase (NADH) (n-C6:0) | Nicotinamide adenine dinucleotide reduced + trans Hex 2 enoyl acyl carrier protein + proton H → Nicotinamide adenine dinucleotide + Hexanoyl ACP n C6 0ACP | cytosol | 2.3.1.- | XFCFBP8418_010080 | -
3-oxoacyl-[acyl-carrier-protein] synthase (n-C8:0) | Malonyl acyl carrier protein + Hexanoyl ACP n C6 0ACP + proton H → Carbon dioxide + 3 Oxooctanoyl acyl carrier protein + acyl carrier protein | cytosol | 2.3.1.86 | XFCFBP8418_005890 | -
3-oxoacyl-[acyl-carrier-protein] reductase (n-C8:0) | Nicotinamide adenine dinucleotide phosphate reduced + 3 Oxooctanoyl acyl carrier protein + proton H → R 3 Hydroxyoctanoyl acyl carrier protein + Nicotinamide adenine dinucleotide phosphate | cytosol | 1.1.1.100, 2.3.1.-, 2.3.1.85 | XFCFBP8418_005910 | -
3-hydroxyacyl-[acyl-carrier-protein] dehydratase (n-C8:0) | R 3 Hydroxyoctanoyl acyl carrier protein → trans Oct 2 enoyl acyl carrier protein + H2O | cytosol | 2.3.1.-, 2.3.1.85, 2.3.1.86 | (XFCFBP8418_024890) or (XFCFBP8418_006750) | -
Enoyl-[acyl-carrier-protein] reductase (NADH) (n-C8:0) | trans Oct 2 enoyl acyl carrier protein + Nicotinamide adenine dinucleotide reduced + proton H → Nicotinamide adenine dinucleotide + Octanoyl ACP n C8 0ACP | cytosol | 2.3.1.- | XFCFBP8418_010080 | -
3-oxoacyl-[acyl-carrier-protein] synthase (n-C10:0) | Octanoyl ACP n C8 0ACP + proton H + Malonyl acyl carrier protein → 3 Oxodecanoyl acyl carrier protein + acyl carrier protein + Carbon dioxide | cytosol | 2.3.1.86 | XFCFBP8418_005890 | -
3-oxoacyl-[acyl-carrier-protein] reductase (n-C10:0) | Nicotinamide adenine dinucleotide phosphate reduced + 3 Oxodecanoyl acyl carrier protein + proton H → S 3 Hydroxydecanoyl acyl carrier protein + Nicotinamide adenine dinucleotide phosphate | cytosol | 1.1.1.100, 2.3.1.-, 2.3.1.85 | XFCFBP8418_005910 | -
3-hydroxyacyl-[acyl-carrier-protein] dehydratase (n-C10:0) | S 3 Hydroxydecanoyl acyl carrier protein → H2O + trans Dec 2 enoyl acyl carrier protein | cytosol | 2.3.1.-, 2.3.1.85, 2.3.1.86 | (XFCFBP8418_024890) or (XFCFBP8418_006750) | -
Trans-2-decenoyl-ACP isomerase | trans Dec 2 enoyl acyl carrier protein ⇌ cis dec 3 enoyl acyl carrier protein n C10 1 | cytosol | - | XFCFBP8418_006750 | -
3-oxoacyl-[acyl-carrier-protein] synthase (n-C12:1) | Malonyl acyl carrier protein + cis dec 3 enoyl acyl carrier protein n C10 1 + proton H → acyl carrier protein + 3 oxo cis dodec 5 enoyl acyl carrier protein + Carbon dioxide | cytosol | 2.3.1.41 | XFCFBP8418_005890 | -
3-oxoacyl-[acyl-carrier-protein] reductase (n-C12:1) | proton H + 3 oxo cis dodec 5 enoyl acyl carrier protein + Nicotinamide adenine dinucleotide phosphate reduced → Nicotinamide adenine dinucleotide phosphate + R 3 hydroxy cis dodec 5 enoyl acyl carrier protein | cytosol | 1.1.1.100 | XFCFBP8418_005910 | -
3-hydroxyacyl-[acyl-carrier-protein] dehydratase (n-C12:1) | R 3 hydroxy cis dodec 5 enoyl acyl carrier protein → H2O + trans 3 cis 5 dodecenoyl acyl carrier protein | cytosol | 4.2.1.61 | (XFCFBP8418_024890) or (XFCFBP8418_006750) | -
Enoyl-[acyl-carrier-protein] reductase (NADH) (n-C12:1) | proton H + trans 3 cis 5 dodecenoyl acyl carrier protein + Nicotinamide adenine dinucleotide reduced → Nicotinamide adenine dinucleotide + cis dodec 5 enoyl acyl carrier protein n C12 1 | cytosol | 1.3.1.9 | XFCFBP8418_010080 | -
3-oxoacyl-[acyl-carrier-protein] synthase (n-C14:1) | Malonyl acyl carrier protein + proton H + cis dodec 5 enoyl acyl carrier protein n C12 1 → acyl carrier protein + Carbon dioxide + 3 oxo cis myristol 7 eoyl acyl carrier protein | cytosol | 2.3.1.41 | XFCFBP8418_005890 | -
3-oxoacyl-[acyl-carrier-protein] reductase (n-C14:1) | 3 oxo cis myristol 7 eoyl acyl carrier protein + proton H + Nicotinamide adenine dinucleotide phosphate reduced → Nicotinamide adenine dinucleotide phosphate + R 3 hydroxy cis myristol 7 eoyl acyl carrier protein | cytosol | 1.1.1.100 | XFCFBP8418_005910 | -
3-hydroxyacyl-[acyl-carrier-protein] dehydratase (n-C14:1) | R 3 hydroxy cis myristol 7 eoyl acyl carrier protein → trans 3 cis 7 myristoleoyl acyl carrier protein + H2O | cytosol | 4.2.1.61 | (XFCFBP8418_024890) or (XFCFBP8418_006750) | -
Enoyl-[acyl-carrier-protein] reductase (NADH) (n-C14:1) | proton H + Nicotinamide adenine dinucleotide reduced + trans 3 cis 7 myristoleoyl acyl carrier protein → cis tetradec 7 enoyl acyl carrier protein n C14 1 + Nicotinamide adenine dinucleotide | cytosol | 1.3.1.9 | XFCFBP8418_010080 | -
3-oxoacyl-[acyl-carrier-protein] synthase (n-C16:1) | cis tetradec 7 enoyl acyl carrier protein n C14 1 + proton H + Malonyl acyl carrier protein → 3 oxo cis palm 9 eoyl acyl carrier protein + acyl carrier protein + Carbon dioxide | cytosol | 2.3.1.41 | XFCFBP8418_005890 | -
3-oxoacyl-[acyl-carrier-protein] reductase (n-C16:1) | 3 oxo cis palm 9 eoyl acyl carrier protein + proton H + Nicotinamide adenine dinucleotide phosphate reduced → R 3 hydroxy cis palm 9 eoyl acyl carrier protein + Nicotinamide adenine dinucleotide phosphate | cytosol | 1.1.1.100 | XFCFBP8418_005910 | -
3-hydroxyacyl-[acyl-carrier-protein] dehydratase (n-C16:1) | R 3 hydroxy cis palm 9 eoyl acyl carrier protein → trans 3 cis 9 palmitoleoyl acyl carrier protein + H2O | cytosol | 4.2.1.61 | (XFCFBP8418_024890) or (XFCFBP8418_006750) | -
Enoyl-[acyl-carrier-protein] reductase (NADH) (n-C16:1) | trans 3 cis 9 palmitoleoyl acyl carrier protein + proton H + Nicotinamide adenine dinucleotide reduced → cis hexadec 9 enoyl acyl carrier protein n C16 1 + Nicotinamide adenine dinucleotide | cytosol | 1.3.1.9 | XFCFBP8418_010080 | -
3-oxoacyl-[acyl-carrier-protein] synthase (n-C18:1) | proton H + cis hexadec 9 enoyl acyl carrier protein n C16 1 + Malonyl acyl carrier protein → 3 oxo cis vacc 11 enoyl acyl carrier protein + Carbon dioxide + acyl carrier protein | cytosol | 2.3.1.179 | XFCFBP8418_005890 | -
3-oxoacyl-[acyl-carrier-protein] reductase (n-C18:1) | 3 oxo cis vacc 11 enoyl acyl carrier protein + Nicotinamide adenine dinucleotide phosphate reduced + proton H → R 3 hydroxy cis vacc 11 enoyl acyl carrier protein + Nicotinamide adenine dinucleotide phosphate | cytosol | 1.1.1.100 | XFCFBP8418_005910 | -
3-hydroxyacyl-[acyl-carrier-protein] dehydratase (n-C18:1) | R 3 hydroxy cis vacc 11 enoyl acyl carrier protein → trans 3 cis 11 vacceoyl acyl carrier protein + H2O | cytosol | 4.2.1.61 | (XFCFBP8418_024890) or (XFCFBP8418_006750) | -
Enoyl-[acyl-carrier-protein] reductase (NADH) (n-C18:1) | proton H + Nicotinamide adenine dinucleotide reduced + trans 3 cis 11 vacceoyl acyl carrier protein → cis octadec 11 enoyl acyl carrier protein n C18 1 + Nicotinamide adenine dinucleotide | cytosol | 1.3.1.9 | XFCFBP8418_010080 | -
Acyl-[acyl-carrier-protein] synthetase  (n-C8:0) | ATP + octanoate n C8 0 + acyl carrier protein → Octanoyl ACP n C8 0ACP + Diphosphate + AMP | cytosol | 6.2.1. | XFCFBP8418_005900 | -
Acyl-[acyl-carrier-protein] synthetase  (n-C10:0) | ATP + acyl carrier protein + Decanoate n C10 0 → Decanoyl ACP n C10 0ACP + Diphosphate + AMP | cytosol | 6.2.1.20 | XFCFBP8418_005900 | -
3-oxoacyl-[acyl-carrier-protein] synthase (n-C12:0) | proton H + Decanoyl ACP n C10 0ACP + Malonyl acyl carrier protein → 3 Oxododecanoyl acyl carrier protein + acyl carrier protein + Carbon dioxide | cytosol | 2.3.1.86 | XFCFBP8418_005890 | -
3-oxoacyl-[acyl-carrier-protein] reductase (n-C12:0) | Nicotinamide adenine dinucleotide phosphate reduced + 3 Oxododecanoyl acyl carrier protein + proton H → Nicotinamide adenine dinucleotide phosphate + R 3 Hydroxydodecanoyl acyl carrier protein | cytosol | 1.1.1.100, 2.3.1.-, 2.3.1.85 | XFCFBP8418_005910 | -
3-hydroxyacyl-[acyl-carrier-protein] dehydratase (n-C12:0) | R 3 Hydroxydodecanoyl acyl carrier protein → H2O + trans Dodec 2 enoyl acyl carrier protein | cytosol | 2.3.1.-, 2.3.1.85, 2.3.1.86 | (XFCFBP8418_024890) or (XFCFBP8418_006750) | -
Enoyl-[acyl-carrier-protein] reductase (NADH) (n-C12:0) | Nicotinamide adenine dinucleotide reduced + proton H + trans Dodec 2 enoyl acyl carrier protein → Dodecanoyl ACP n C12 0ACP + Nicotinamide adenine dinucleotide | cytosol | 2.3.1.- | XFCFBP8418_010080 | -
3-oxoacyl-[acyl-carrier-protein] synthase (n-C14:0) | proton H + Malonyl acyl carrier protein + Dodecanoyl ACP n C12 0ACP → 3 Oxotetradecanoyl acyl carrier protein + Carbon dioxide + acyl carrier protein | cytosol | 2.3.1.86 | XFCFBP8418_005890 | -
3-oxoacyl-[acyl-carrier-protein] reductase (n-C14:0) | 3 Oxotetradecanoyl acyl carrier protein + proton H + Nicotinamide adenine dinucleotide phosphate reduced → Nicotinamide adenine dinucleotide phosphate + R 3 Hydroxytetradecanoyl acyl carrier protein | cytosol | 1.1.1.100, 2.3.1.-, 2.3.1.85 | XFCFBP8418_005910 | -
3-hydroxyacyl-[acyl-carrier-protein] dehydratase (n-C14:0) | R 3 Hydroxytetradecanoyl acyl carrier protein → H2O + trans Tetradec 2 enoyl acyl carrier protein | cytosol | 2.3.1.-, 2.3.1.85, 2.3.1.86 | (XFCFBP8418_024890) or (XFCFBP8418_006750) | -
Enoyl-[acyl-carrier-protein] reductase (NADH) (n-C14:0) | trans Tetradec 2 enoyl acyl carrier protein + proton H + Nicotinamide adenine dinucleotide reduced → Nicotinamide adenine dinucleotide + Myristoyl ACP n C14 0ACP | cytosol | 2.3.1.- | XFCFBP8418_010080 | -
3-oxoacyl-[acyl-carrier-protein] synthase (n-C16:0) | Myristoyl ACP n C14 0ACP + Malonyl acyl carrier protein + proton H → acyl carrier protein + 3 Oxohexadecanoyl acyl carrier protein + Carbon dioxide | cytosol | 2.3.1.86 | XFCFBP8418_005890 | -
3-oxoacyl-[acyl-carrier-protein] reductase (n-C16:0) | 3 Oxohexadecanoyl acyl carrier protein + proton H + Nicotinamide adenine dinucleotide phosphate reduced → Nicotinamide adenine dinucleotide phosphate + R 3 hydroxypalmitoyl acyl carrier protein | cytosol | 1.1.1.100, 2.3.1.-, 2.3.1.85 | XFCFBP8418_005910 | -
3-hydroxyacyl-[acyl-carrier-protein] dehydratase (n-C16:0) | R 3 hydroxypalmitoyl acyl carrier protein → H2O + trans Hexadec 2 enoyl acyl carrier protein | cytosol | 2.3.1.-, 2.3.1.85, 2.3.1.86 | (XFCFBP8418_024890) or (XFCFBP8418_006750) | -
Enoyl-[acyl-carrier-protein] reductase (NADH) (n-C16:0) | proton H + trans Hexadec 2 enoyl acyl carrier protein + Nicotinamide adenine dinucleotide reduced → Nicotinamide adenine dinucleotide + Palmitoyl ACP n C16 0ACP | cytosol | 1.3.1.9 | XFCFBP8418_010080 | -
3-oxoacyl-[acyl-carrier-protein] synthase (n-C18:0) | Malonyl acyl carrier protein + Palmitoyl ACP n C16 0ACP + proton H → acyl carrier protein + 3 Oxooctadecanoyl acyl carrier protein + Carbon dioxide | cytosol | 2.3.1.41 | XFCFBP8418_005890 | -
3-oxoacyl-[acyl-carrier-protein] reductase (n-C18:0) | proton H + 3 Oxooctadecanoyl acyl carrier protein + Nicotinamide adenine dinucleotide phosphate reduced → Nicotinamide adenine dinucleotide phosphate + R 3 Hydroxyoctadecanoyl acyl carrier protein | cytosol | 1.1.1.100 | XFCFBP8418_005910 | -
3-hydroxyacyl-[acyl-carrier-protein] dehydratase (n-C18:0) | R 3 Hydroxyoctadecanoyl acyl carrier protein → trans octadec 2 enoyl acyl carrier protein + H2O | cytosol | 2.3.1.-, 4.2.1.-, 4.2.1.61 | (XFCFBP8418_024890) or (XFCFBP8418_006750) | -
Enoyl-[acyl-carrier-protein] reductase (NADH) (n-C18:0) | trans octadec 2 enoyl acyl carrier protein + Nicotinamide adenine dinucleotide reduced + proton H → Nicotinamide adenine dinucleotide + Octadecanoyl ACP n C18 0ACP | cytosol | 1.3.1.9 | XFCFBP8418_010080 | -
Acyl-[acyl-carrier-protein] synthetase  (n-C12:0) | Dodecanoate n C12 0 + ATP + acyl carrier protein → Diphosphate + AMP + Dodecanoyl ACP n C12 0ACP | cytosol | 6.2.1. | XFCFBP8418_005900 | -
Acyl-[acyl-carrier-protein] synthetase  (n-C18:0) | octadecanoate n C18 0 + ATP + acyl carrier protein → Octadecanoyl ACP n C18 0ACP + AMP + Diphosphate | cytosol | 6.2.1.20 | XFCFBP8418_005900 | -
Acyl-[acyl-carrier-protein] synthetase  (n-C18:1) | acyl carrier protein + ATP + Octadecenoate (n-C18:1) → AMP + Diphosphate + cis octadec 11 enoyl acyl carrier protein n C18 1 | cytosol | - | XFCFBP8418_005900 | -
Acyl-[acyl-carrier-protein] synthetase  (n-C16:1) | Hexadecenoate (n-C16:1) + acyl carrier protein + ATP → Diphosphate + AMP + cis hexadec 9 enoyl acyl carrier protein n C16 1 | cytosol | - | XFCFBP8418_005900 | -
Acyl-[acyl-carrier-protein] synthetase  (n-C16:0) | Hexadecanoate n C16 0 + ATP + acyl carrier protein → AMP + Diphosphate + Palmitoyl ACP n C16 0ACP | cytosol | 6.2.1.20 | XFCFBP8418_005900 | -
Acyl-[acyl-carrier-protein] synthetase  (n-C14:1) | ATP + Tetradecenoate (n-C14:1) + acyl carrier protein → AMP + Diphosphate + cis tetradec 7 enoyl acyl carrier protein n C14 1 | cytosol | 6.2.1.20 | XFCFBP8418_005900 | -
Acyl-[acyl-carrier-protein] synthetase (n-C14:0) | ATP + tetradecanoate n C14 0 + acyl carrier protein → AMP + Myristoyl ACP n C14 0ACP + Diphosphate | cytosol | 6.2.1.20 | XFCFBP8418_005900 | -
Enoyl-[acyl-carrier-protein] reductase (NADH) (n-C10:0) | Nicotinamide adenine dinucleotide reduced + proton H + trans Dec 2 enoyl acyl carrier protein → Decanoyl ACP n C10 0ACP + Nicotinamide adenine dinucleotide | cytosol | 2.3.1.- | XFCFBP8418_010080 | -
UDP-N-acetylglucosamine diphosphorylase | N Acetyl D glucosamine 1 phosphate + UTP + proton H → Diphosphate + UDP N acetyl D glucosamine | cytosol | 2.7.7.23 | XFCFBP8418_023670 | -
UDP-N-acetylglucosamine 1-carboxyvinyltransferase | Phosphoenolpyruvate + UDP N acetyl D glucosamine → UDP N acetyl 3 O 1 carboxyvinyl D glucosamine + Phosphate | cytosol | 2.5.1.7 | XFCFBP8418_003450 | -
UDP-N-acetylenolpyruvoylglucosamine reductase | proton H + UDP N acetyl 3 O 1 carboxyvinyl D glucosamine + Nicotinamide adenine dinucleotide phosphate reduced → Nicotinamide adenine dinucleotide phosphate + UDP N acetylmuramate | cytosol | 1.3.1.98 | XFCFBP8418_012220 | -
UDP-N-acetylmuramoyl-L-alanine synthetase | UDP N acetylmuramate + L_Alanine + ATP → ADP + UDP N acetylmuramoyl L alanine + proton H + Phosphate | cytosol | 6.3.2.8 | XFCFBP8418_011250 | -
D-alanine-D-alanine ligase (reversible) | 2 D_Alanine + ATP ⇌ proton H + ADP + D Alanyl D alanine + Phosphate | cytosol | 6.3.2.4 | XFCFBP8418_011240 | -
UDP-N-acetylmuramoyl-L-alanyl-D-glutamyl-meso-2,6-diaminopimeloyl-D-alanyl-D-alanine synthetase | D Alanyl D alanine + ATP + UDP N acetylmuramoyl L alanyl D gamma glutamyl meso 2 6 diaminopimelate → Phosphate + ADP + UDP N acetylmuramoyl L alanyl D glutamyl meso 2 6 diaminopimeloyl D alanyl D alanine + proton H | cytosol | 6.3.2.10 | XFCFBP8418_011290 | -
Phospho-N-acetylmuramoyl-pentapeptide-transferase (meso-2,6-diaminopimelate) | UDP N acetylmuramoyl L alanyl D glutamyl meso 2 6 diaminopimeloyl D alanyl D alanine + Undecaprenyl_phosphate → UMP + Undecaprenyl diphospho N acetylmuramoyl L alanyl D glutamyl meso 2 6 diaminopimeloyl D alanyl D alanine | cytosol | 2.7.8.13 | XFCFBP8418_011280 | -
UDP-N-acetylglucosamine-N-acetylmuramyl-(pentapeptide)pyrophosphoryl-undecaprenol N-acetylglucosamine transferase | Undecaprenyl diphospho N acetylmuramoyl L alanyl D glutamyl meso 2 6 diaminopimeloyl D alanyl D alanine + UDP N acetyl D glucosamine → UDP + proton H + Undecaprenyl diphospho N acetylmuramoyl N acetylglucosamine L ala D glu meso 2 6 diaminopimeloyl D ala D ala | cytosol | 2.4.1.227 | XFCFBP8418_011260 | -
UDP-N-acetylmuramoyl-L-alanyl-D-glutamate synthetase | D_Glutamate + UDP N acetylmuramoyl L alanine + ATP → ADP + UDP N acetylmuramoyl L alanyl D glutamate + Phosphate + proton H | cytosol | 6.3.2.9 | XFCFBP8418_023840 | -
UDP-N-acetylmuramoyl-L-alanyl-D-glutamyl-meso-2,6-diaminopimelate synthetase | ATP + UDP N acetylmuramoyl L alanyl D glutamate + meso 2 6 Diaminoheptanedioate → Phosphate + proton H + ADP + UDP N acetylmuramoyl L alanyl D gamma glutamyl meso 2 6 diaminopimelate | cytosol | 6.3.2.13 | XFCFBP8418_011300 | -
UDP-N-acetylglucosamine:undecaprenylphosphate N-acetylglucosamine -1-phosphate transferase | UDP N acetyl D glucosamine + Undecaprenyl_phosphate → Undecaprenyl diphospho N-acetyl-glucosamine + UMP | cytosol | - | XFCFBP8418_004820 | -
UDP-N-acetyl-D-mannosaminuronic acid transferase | UDP N acetyl D mannosaminouronate + Undecaprenyl diphospho N-acetyl-glucosamine → proton H + UDP + Undecaprenyl-diphospho-N-acetylglucosamine-N-acetylmannosaminuronate | cytosol | 2.4.1.180 | XFCFBP8418_021400 | -
Fatty-acid-CoA thioesterase (hexanoate) | Hexanoyl CoA n C6 0CoA + H2O → proton H + Coenzyme_A + Hexanoate n C6 0 | cytosol | - | XFCFBP8418_025070 | -
Fatty-acid-CoA ligase (tetradecanoate transport via vectoral Co-A coupling) | proton H [periplasm] + ATP [cytosol] + tetradecanoate n C14 0 [periplasm] + Coenzyme_A [cytosol] → AMP [cytosol] + Tetradecanoyl CoA n C14 0CoA [cytosol] + proton H [cytosol] + Diphosphate [cytosol] | several | - | XFCFBP8418_025950 | -
Fatty-acid-CoA thioesterase (tetradecanoate) | Tetradecanoyl CoA n C14 0CoA + H2O → proton H + Coenzyme_A + tetradecanoate n C14 0 | cytosol | 3.1.2.2 | XFCFBP8418_025070 | -
Fatty-acid-CoA ligase (dodecanoate transport via vectoral Co-A coupling) | Dodecanoate n C12 0 [periplasm] + ATP [cytosol] + Coenzyme_A [cytosol] + proton H [periplasm] → Dodecanoyl CoA n C12 0CoA [cytosol] + Diphosphate [cytosol] + proton H [cytosol] + AMP [cytosol] | several | - | XFCFBP8418_025950 | -
Fatty-acid-CoA thioesterase (dodecanoate) | Dodecanoyl CoA n C12 0CoA + H2O → proton H + Dodecanoate n C12 0 + Coenzyme_A | cytosol | 3.1.2.2 | XFCFBP8418_025070 | -
Fatty-acid-CoA ligase (tetradecenoate transport via vectoral Co-A coupling) | tetradecenoate n C14 1 [periplasm] + proton H [periplasm] + ATP [cytosol] + Coenzyme_A [cytosol] → AMP [cytosol] + Tetradecenoyl CoA n C14 1CoA [cytosol] + proton H [cytosol] + Diphosphate [cytosol] | several | - | XFCFBP8418_025950 | -
Fatty-acid-CoA thioesterase (tetradecenoate) | H2O + Tetradecenoyl CoA n C14 1CoA → Coenzyme_A + proton H + Tetradecenoate (n-C14:1) | cytosol | - | XFCFBP8418_025070 | -
Fatty-acid-CoA ligase (octanoate transport via vectoral Co-A coupling) | Coenzyme_A [cytosol] + proton H [periplasm] + octanoate n C8 0 [periplasm] + ATP [cytosol] → Diphosphate [cytosol] + proton H [cytosol] + AMP [cytosol] + Octanoyl CoA n C8 0CoA [cytosol] | several | - | XFCFBP8418_025950 | -
Fatty-acid-CoA thioesterase (octanoate) | Octanoyl CoA n C8 0CoA + H2O → octanoate n C8 0 + proton H + Coenzyme_A | cytosol | - | XFCFBP8418_025070 | -
Fatty-acid-CoA ligase (decanoate transport via vectoral Co-A coupling) | proton H [periplasm] + ATP [cytosol] + Decanoate n C10 0 [periplasm] + Coenzyme_A [cytosol] → proton H [cytosol] + Diphosphate [cytosol] + Decanoyl CoA n C10 0CoA [cytosol] + AMP [cytosol] | several | - | XFCFBP8418_025950 | -
Fatty-acid-CoA thioesterase (decanoate) | H2O + Decanoyl CoA n C10 0CoA → proton H + Coenzyme_A + Decanoate n C10 0 | cytosol | 3.1.2.2 | XFCFBP8418_025070 | -
Fatty-acid-CoA ligase (hexadecenoate transport via vectoral Co-A coupling) | ATP [cytosol] + Coenzyme_A [cytosol] + Hexadecenoate n C16 1 [periplasm] + proton H [periplasm] → AMP [cytosol] + proton H [cytosol] + Diphosphate [cytosol] + Hexadecenoyl CoA n C16 1CoA [cytosol] | several | - | XFCFBP8418_025950 | -
Fatty-acid-CoA thioesterase (hexadecenoate) | H2O + Hexadecenoyl CoA n C16 1CoA → Coenzyme_A + Hexadecenoate (n-C16:1) + proton H | cytosol | - | XFCFBP8418_025070 | -
Fatty-acid-CoA ligase (hexadecanoate transport via vectoral Co-A coupling) | proton H [periplasm] + Hexadecanoate n C16 0 [periplasm] + Coenzyme_A [cytosol] + ATP [cytosol] → Palmitoyl CoA n C16 0CoA [cytosol] + AMP [cytosol] + Diphosphate [cytosol] + proton H [cytosol] | several | - | XFCFBP8418_025950 | -
Fatty-acid-CoA thioesterase (hexadecanoate) | H2O + Palmitoyl CoA n C16 0CoA → proton H + Coenzyme_A + Hexadecanoate n C16 0 | cytosol | 3.1.2.2, 3.1.2.22 | XFCFBP8418_025070 | -
Fatty-acid-CoA ligase (octadecanoate transport via vectoral Co-A coupling) | proton H [periplasm] + octadecanoate n C18 0 [periplasm] + Coenzyme_A [cytosol] + ATP [cytosol] → Diphosphate [cytosol] + proton H [cytosol] + Stearoyl CoA n C18 0CoA [cytosol] + AMP [cytosol] | several | - | XFCFBP8418_025950 | -
Fatty-acid-CoA thioesterase (octadecanoate) | H2O + Stearoyl CoA n C18 0CoA → Coenzyme_A + octadecanoate n C18 0 + proton H | cytosol | 3.1.2.2 | XFCFBP8418_025070 | -
Fatty-acid-CoA ligase (octadecenoate transport via vectoral Co-A coupling) | proton H [periplasm] + ATP [cytosol] + Coenzyme_A [cytosol] + octadecenoate n C18 1 [periplasm] → AMP [cytosol] + Octadecenoyl CoA n C18 1CoA [cytosol] + Diphosphate [cytosol] + proton H [cytosol] | several | - | XFCFBP8418_025950 | -
Fatty-acid-CoA thioesterase (octadecenoate) | H2O + Octadecenoyl CoA n C18 1CoA → Octadecenoate (n-C18:1) + proton H + Coenzyme_A | cytosol | - | XFCFBP8418_025070 | -
Glucosamine-1-phosphate N-acetyltransferase | Acetyl_CoA + D Glucosamine 1 phosphate → N Acetyl D glucosamine 1 phosphate + proton H + Coenzyme_A | cytosol | 2.3.1.157, 2.3.1.4 | XFCFBP8418_023670 | -
Phosphoglucosamine mutase | D Glucosamine 1 phosphate ⇌ D Glucosamine 6 phosphate | cytosol | 5.4.2.10 | XFCFBP8418_003010 | -
UDP-N-acetyl-D-mannosamine oxidoreductase | UDP N acetyl D mannosamine + 2 Nicotinamide adenine dinucleotide + H2O → 3 proton H + UDP N acetyl D mannosaminouronate + 2 Nicotinamide adenine dinucleotide reduced | cytosol | 1.1.1.336 | XFCFBP8418_023250 | -
Glutamate racemase | D_Glutamate ⇌ L_Glutamate | cytosol | 5.1.1.3 | No_Assignment | -
Undecaprenyl-diphosphatase | H2O + Undecaprenyl_diphosphate → Phosphate + proton H + Undecaprenyl_phosphate | cytosol | - | XFCFBP8418_017720 | -
GDP-D-mannose dehydratase | GDP D mannose → H2O + GDP 4 dehydro 6 deoxy D mannose | cytosol | 4.2.1.47 | XFCFBP8418_006460 | -

Subsystem: Cell Envelope Biosynthesis